AGORA2 Enterococcus faecium E2039: Folate metabolism
Organism: Enterococcus faecium E2039
11 reactions and 12 genes.

1. Meso-diaminopimelate D-dehydrogenase, EC 1.4.1.16
   meso-2,6-Diaminoheptanedioate + Water + Nicotinamide adenine dinucleotide phosphate <-> proton + L-2-Amino-6-oxopimelate + Nicotinamide adenine dinucleotide phosphate - reduced + Ammonium  (cytosol)
   Genes: 1138917.3.1813.peg

2. dihydrofolate synthase, EC 6.3.2.12
   ATP + Dihydropteroate + L-glutamate -> ADP + 7,8-Dihydrofolate + proton + hydrogenphosphate  (cytosol)
   Genes: 1138917.3.2411_11_19.peg

3. dihydrofolate reductase, EC 1.5.1.3
   7,8-Dihydrofolate + Nicotinamide adenine dinucleotide phosphate <-> Folate + Nicotinamide adenine dinucleotide phosphate - reduced  (cytosol)
   Genes: OKA_RS07805 or OKA_RS06895 or OKA_RS10655

4. Dihydrofolate Reductase, EC 1.5.1.3
   7,8-Dihydrofolate + proton + Nicotinamide adenine dinucleotide phosphate - reduced <-> Nicotinamide adenine dinucleotide phosphate + 5,6,7,8-Tetrahydrofolate  (cytosol)
   Genes: 1138917.3.241_12.peg or 1138917.3.54_12.peg or 1138917.3.832_12.peg

5. TetrahydrofolateL-glutamate gamma-ligase (ADP-forming), EC 6.3.2.17
   ATP + L-glutamate + 5,6,7,8-Tetrahydrofolate -> ADP + proton + hydrogenphosphate + Tetrahydrofolyl-[Glu](2)  (cytosol)
   Genes: 1138917.3.2411_11_19.peg

6. Formate-Tetrahydrofolate Ligase, EC 6.3.2.17
   ATP + Formate + 5,6,7,8-Tetrahydrofolate -> 10-Formyltetrahydrofolate + ADP + hydrogenphosphate  (cytosol)
   Genes: OKA_RS09570

7. Folylpolyglutamate Synthetase (10Fthf), EC 6.3.2.17
   10-Formyltetrahydrofolate + ATP + 4 L-glutamate -> 10-formyltetrahydrofolate-[Glu](5) + ADP + 3 Water + proton + hydrogenphosphate  (cytosol)
   Genes: OKA_RS18340 and OKA_RS18340

8. Methenyltetrahydrofolate Cyclohydrolase, EC 3.5.4.9
   Water + 5,10-Methenyltetrahydrofolate <-> 10-Formyltetrahydrofolate + proton  (cytosol)
   Genes: OKA_RS09570 or (OKA_RS17885 and OKA_RS17885)

9. 5-Formethyltetrahydrofolate Cyclo-Ligase, EC 6.3.3.2
   5-formyltetrahydrofolate(2-) + ATP -> ADP + 5,10-Methenyltetrahydrofolate + hydrogenphosphate  (cytosol)
   Genes: OKA_RS07835

10. Methylenetetrahydrofolate Dehydrogenase (NADP), EC 1.5.1.5
   5,10-Methylenetetrahydrofolate + Nicotinamide adenine dinucleotide phosphate <-> 5,10-Methenyltetrahydrofolate + Nicotinamide adenine dinucleotide phosphate - reduced  (cytosol)
   Genes: OKA_RS17885 and OKA_RS17885

11. methylenetetrahydrofolate reductase NADPH2, EC 1.5.1.20
   5-Methyltetrahydrofolate + Nicotinamide adenine dinucleotide phosphate <-> 2 proton + 5,10-Methylenetetrahydrofolate + Nicotinamide adenine dinucleotide phosphate - reduced  (cytosol)